# Exopolysaccharide biosynthesis - Stutzerimonas stutzeri ATCC 17588 = LMG 11199
KEGG pathway psz00543
Organism: Stutzerimonas stutzeri ATCC 17588 = LMG 11199 (Prokaryotes > Bacteria > other Gammaproteobacteria > Stutzerimonas)
Derived from the reference map by orthology, which does not show that the pathway is active here.
Class: Metabolism > Glycan biosynthesis and metabolism

Extracellular polysaccharides or exopolysaccharides (EPS) are diverse macromolecules synthesized by microorganisms and secreted into the surrounding environment. Major parts of biofilms for bacterial communities are formed by exopolysaccharides, such as colonic acid, alginate, Psl polysaccharide, poly-N-acetyl-glucosamine and vibrio polysaccharide. Other examples of EPSs include amylovoran and stewartan in plant-pathogenic bacteria, as well as industrially used xanthan.

Genes:
- PSTAB_2395: hypothetical protein [K16710]
- algI (PSTAB_2920): alginate O-acetylation protein AlgI [K19294]
- PSTAB_2391: capsular polysaccharide biosynthesis protein [K20997]
- PSTAB_3956: glycosyl transferase family 2 [K11936; EC 2.4.1.-]
- PSTAB_3072: serine acetyltransferase [K00640; EC 2.3.1.30]
- cysE (PSTAB_3091): O-acetylserine synthase [K00640; EC 2.3.1.30]
